One subsystem of model_acaldus2 (ruirnunes/MicrobialCommunity), a genome-scale metabolic model of an organism or community that the file does not name: 466 reactions and 313 genes (part 2 of 3).

145. Glycine + H2O + Oxygen => Glyoxylate + Ammonia + Hydrogen peroxide, EC 1.4.3.3, 1.4.3.19
   Oxygen + Glycine + H2O => Glyoxylate + Ammonia + Hydrogen peroxide  (cytoplasmic)
   Genes: Atc_1299

146. Glyoxylate + NADPH + H+ => Glycolate + NADP+, EC 1.1.1.79
   Glyoxylate + NADPH + H+ => NADP+ + Glycolate  (cytoplasmic)
   Genes: Atc_0484

147. Glycine + Acetaldehyde <=> L-Allothreonine, EC 4.1.2.49, 4.1.2.48
   Glycine + Acetaldehyde <=> L-Allothreonine  (cytoplasmic)
   Genes: Atc_0579

148. L-Allothreonine + NADP+ => L-2-Amino-3-oxobutanoic acid + NADPH + H+, EC 1.1.1.381
   L-Allothreonine + NADP+ => NADPH + H+ + L-2-Amino-3-oxobutanoic acid  (cytoplasmic)
   Genes: Atc_0870

149. L-2-Amino-3-oxobutanoic acid => Aminoacetone + CO2, EC 1.1.1.381
   L-2-Amino-3-oxobutanoic acid => Aminoacetone + CO2  (cytoplasmic)
   Genes: Atc_0870

150. Aminoacetone + H2O + Oxygen => Methylglyoxal + Ammonia + Hydrogen peroxide, EC 1.4.3.4, 1.4.3.21
   Oxygen + Aminoacetone + H2O => Methylglyoxal + Ammonia + Hydrogen peroxide  (cytoplasmic)

151. Methylglyoxal + Glutathione => (R)-S-Lactoylglutathione, EC 4.4.1.5
   Methylglyoxal + Glutathione => (R)-S-Lactoylglutathione  (cytoplasmic)
   Genes: Atc_2454

152. Methylglyoxal + NADH + H+ => NAD+ + (R)-Lactaldehyde, EC 1.1.1.78, 1.1.1.79
   Methylglyoxal + NADH + H+ => NAD+ + (R)-Lactaldehyde  (cytoplasmic)
   Genes: Atc_0484

153. Acetaldehyde + CoA + NAD+ <=> Acetyl-CoA + NADH + H+, EC 1.2.1.10
   CoA + NAD+ + Acetaldehyde <=> NADH + Acetyl-CoA + H+  (cytoplasmic)
   Genes: Atc_0693

154. Acetyl-CoA + L-Homoserine <=> CoA + O-Acetyl-L-homoserine, EC 2.3.1.31
   L-Homoserine + Acetyl-CoA <=> CoA + O-Acetyl-L-homoserine  (cytoplasmic)
   Genes: Atc_2675

155. Acetyl-CoA + L-Serine => CoA + O-Acetyl-L-serine, EC 2.3.1.30
   L-Serine + Acetyl-CoA => O-Acetyl-L-serine + CoA  (cytoplasmic)
   Genes: Atc_0825

156. O-Acetyl-L-serine + Hydrogen sulfide => L-Cysteine + Acetate, EC 2.5.1.65, 2.5.1.47
   O-Acetyl-L-serine + Hydrogen sulfide => L-Cysteine + Acetate  (cytoplasmic)
   Genes: Atc_2166 or Atc_0249

157. L-Cysteine + H2O => Hydrogen sulfide + Pyruvate + Ammonia, EC 4.4.1.13, 4.4.1.28, 4.4.1.1
   L-Cysteine + H2O => Ammonia + Pyruvate + Hydrogen sulfide  (cytoplasmic)
   Genes: Atc_2633

158. 2 Pyruvate => (S)-2-Acetolactate + CO2, EC 2.2.1.6
   2 Pyruvate => (S)-2-Acetolactate + CO2  (cytoplasmic)
   Genes: Atc_1765 or Atc_1766

159. (S)-2-Acetolactate <=> 3-Hydroxy-3-methyl-2-oxobutanoic acid, EC 1.1.1.86, 5.4.99.3
   (S)-2-Acetolactate <=> 3-Hydroxy-3-methyl-2-oxobutanoic acid  (cytoplasmic)
   Genes: Atc_1764

160. 3-Hydroxy-3-methyl-2-oxobutanoic acid + NADPH + H+ => (R)-2,3-Dihydroxy-3-methylbutanoate + NADP+, EC 1.1.1.86
   NADPH + 3-Hydroxy-3-methyl-2-oxobutanoic acid + H+ => NADP+ + (R)-2,3-Dihydroxy-3-methylbutanoate  (cytoplasmic)
   Genes: Atc_1764

161. (R)-2,3-Dihydroxy-3-methylbutanoate => 3-Methyl-2-oxobutanoic acid + H2O, EC 4.2.1.9
   (R)-2,3-Dihydroxy-3-methylbutanoate => H2O + 3-Methyl-2-oxobutanoic acid  (cytoplasmic)
   Genes: Atc_0816 or Atc_1044

162. Acetyl-CoA + 3-Methyl-2-oxobutanoic acid + H2O => alpha-Isopropylmalate + CoA, EC 2.3.3.13
   H2O + 3-Methyl-2-oxobutanoic acid + Acetyl-CoA => CoA + alpha-Isopropylmalate  (cytoplasmic)
   Genes: Atc_2403

163. alpha-Isopropylmalate <=> 2-Isopropylmaleate + H2O, EC 4.2.1.33
   alpha-Isopropylmalate <=> H2O + 2-Isopropylmaleate  (cytoplasmic)
   Genes: Atc_0640 or (Atc_0642 and Atc_0640)

164. 2-Isopropylmaleate + H2O <=> (2R,3S)-3-Isopropylmalate
   H2O + 2-Isopropylmaleate <=> (2R,3S)-3-Isopropylmalate  (cytoplasmic)

165. (2R,3S)-3-Isopropylmalate + NAD+ => (2S)-2-Isopropyl-3-oxosuccinate + NADH + H+, EC 1.1.1.85
   (2R,3S)-3-Isopropylmalate + NAD+ => (2S)-2-Isopropyl-3-oxosuccinate + NADH + H+  (cytoplasmic)
   Genes: Atc_2177

166. (2S)-2-Isopropyl-3-oxosuccinate => 4-Methyl-2-oxopentanoate + CO2, EC 1.1.1.85
   (2S)-2-Isopropyl-3-oxosuccinate => CO2 + 4-Methyl-2-oxopentanoate  (cytoplasmic)
   Genes: Atc_2177

167. (S)-2-Acetolactate + NADPH + H+ => (R)-2,3-Dihydroxy-3-methylbutanoate + NADP+, EC 1.1.1.86
   NADPH + (S)-2-Acetolactate + H+ => NADP+ + (R)-2,3-Dihydroxy-3-methylbutanoate  (cytoplasmic)
   Genes: Atc_1764

168. Chorismate + L-Glutamine <=> Anthranilate + Pyruvate + L-Glutamate, EC 4.1.3.27
   L-Glutamine + Chorismate <=> Anthranilate + L-Glutamate + Pyruvate  (cytoplasmic)
   Genes: Atc_0079 or Atc_2252

169. ATP + Ammonia + L-Glutamate => Orthophosphate + ADP + L-Glutamine, EC 6.3.1.2
   Ammonia + ATP + L-Glutamate => L-Glutamine + ADP + Orthophosphate  (cytoplasmic)
   Genes: Atc_1864 or Atc_0303 or Atc_0302

170. ATP + UTP + L-Glutamine + H2O => ADP + Orthophosphate + CTP + L-Glutamate, EC 6.3.4.2
   L-Glutamine + UTP + ATP + H2O => CTP + ADP + Orthophosphate + L-Glutamate  (cytoplasmic)
   Genes: Atc_1829

171. ATP + L-Glutamate => ADP + L-Glutamyl 5-phosphate, EC 2.7.2.11
   ATP + L-Glutamate => ADP + L-Glutamyl 5-phosphate  (cytoplasmic)
   Genes: Atc_2700 or Atc_0142 or Atc_1715

172. L-Glutamyl 5-phosphate + NADPH + H+ => L-Glutamate 5-semialdehyde + Orthophosphate + NADP+, EC 1.2.1.41
   NADPH + L-Glutamyl 5-phosphate + H+ => L-Glutamate 5-semialdehyde + NADP+ + Orthophosphate  (cytoplasmic)
   Genes: Atc_0418

173. L-Glutamate 5-semialdehyde <=> (S)-1-Pyrroline-5-carboxylate + H2O
   L-Glutamate 5-semialdehyde <=> (S)-1-Pyrroline-5-carboxylate + H2O  (cytoplasmic)

174. (S)-1-Pyrroline-5-carboxylate + NADPH + H+ => L-Proline + NADP+, EC 1.5.1.2
   NADPH + (S)-1-Pyrroline-5-carboxylate + H+ => NADP+ + L-Proline  (cytoplasmic)
   Genes: Atc_2607

175. (S)-1-Pyrroline-5-carboxylate + NADH + H+ => L-Proline + NAD+, EC 1.5.1.2
   (S)-1-Pyrroline-5-carboxylate + NADH + H+ => NAD+ + L-Proline  (cytoplasmic)
   Genes: Atc_2607

176. (S)-1-Pyrroline-5-carboxylate + NADP+ + 2 H2O => L-Glutamate + NADPH + H+, EC 1.2.1.88
   NADP+ + (S)-1-Pyrroline-5-carboxylate + 2 H2O => NADPH + L-Glutamate + H+  (cytoplasmic)
   Genes: Atc_0948

177. ATP + Dihydropteroate + L-Glutamate => ADP + Orthophosphate + Dihydrofolate, EC 6.3.2.17, 6.3.2.12
   Dihydropteroate + ATP + L-Glutamate => ADP + Orthophosphate + Dihydrofolate  (cytoplasmic)
   Genes: Atc_2169 or Atc_2169

178. Dihydrofolate + NADPH + H+ => Tetrahydrofolate + NADP+, EC 1.5.1.3
   NADPH + Dihydrofolate + H+ => NADP+ + Tetrahydrofolate  (cytoplasmic)
   Genes: Atc_2772

179. Dihydrofolate + NADH + H+ => Tetrahydrofolate + NAD+, EC 1.5.1.3
   Dihydrofolate + NADH + H+ => Tetrahydrofolate + NAD+  (cytoplasmic)
   Genes: Atc_2772

180. tRNA(Glu) + L-Glutamate + ATP => L-Glutamyl-tRNA(Glu) + Diphosphate + AMP, EC 6.1.1.17, 6.1.1.24
   ATP + tRNA(Glu) + L-Glutamate => Diphosphate + L-Glutamyl-tRNA(Glu) + AMP  (cytoplasmic)
   Genes: Atc_2443 or Atc_1428

181. L-Glutamyl-tRNA(Glu) + NADPH + H+ => (S)-4-Amino-5-oxopentanoate + tRNA(Glu) + NADP+, EC 1.2.1.70
   NADPH + L-Glutamyl-tRNA(Glu) + H+ => NADP+ + (S)-4-Amino-5-oxopentanoate + tRNA(Glu)  (cytoplasmic)
   Genes: Atc_0464

182. (S)-4-Amino-5-oxopentanoate => 5-Aminolevulinate, EC 2.6.1.43
   (S)-4-Amino-5-oxopentanoate => 5-Aminolevulinate  (cytoplasmic)

183. 2 5-Aminolevulinate => Porphobilinogen + 2 H2O, EC 4.2.1.24
   2 5-Aminolevulinate => 2 H2O + Porphobilinogen  (cytoplasmic)
   Genes: Atc_2809

184. 4 Porphobilinogen + H2O => Hydroxymethylbilane + 4 Ammonia, EC 2.5.1.61
   H2O + 4 Porphobilinogen => 4 Ammonia + Hydroxymethylbilane  (cytoplasmic)
   Genes: Atc_2807

185. Hydroxymethylbilane => Uroporphyrinogen III + H2O, EC 2.4.1.206
   Hydroxymethylbilane => Uroporphyrinogen III + H2O  (cytoplasmic)

186. Uroporphyrinogen III => Coproporphyrinogen III + 4 CO2, EC 4.1.1.37
   Uroporphyrinogen III => Coproporphyrinogen III + 4 CO2  (cytoplasmic)
   Genes: Atc_1782

187. Coproporphyrinogen III + Oxygen => Protoporphyrinogen IX + 2 CO2 + 2 H2O, EC 1.3.3.3
   Oxygen + Coproporphyrinogen III => 2 CO2 + 2 H2O + Protoporphyrinogen IX  (cytoplasmic)
   Genes: Atc_0689

188. Protoporphyrinogen IX + 3 Oxygen => Protoporphyrin + 3 Hydrogen peroxide, EC 1.3.3.4
   3 Oxygen + Protoporphyrinogen IX => Protoporphyrin + 3 Hydrogen peroxide  (cytoplasmic)
   Genes: Atc_1962

189. Protoporphyrin + Fe2+ <=> Heme + 2 H+, EC 4.99.1.1
   Fe2+ + Protoporphyrin <=> Heme + 2 H+  (cytoplasmic)
   Genes: Atc_2855

190. Coproporphyrinogen III + 2 S-Adenosyl-L-methionine => Protoporphyrinogen IX + 2 CO2 + 2 L-Methionine + 2 5'-Deoxyadenosine, EC 1.3.98.3
   Coproporphyrinogen III + 2 S-Adenosyl-L-methionine => 2 L-Methionine + 2 5'-Deoxyadenosine + 2 CO2 + Protoporphyrinogen IX  (cytoplasmic)
   Genes: Atc_2770

191. N-Acetylornithine + L-Glutamate => L-Ornithine + N-Acetyl-L-glutamate, EC 2.3.1.35
   N-Acetylornithine + L-Glutamate => N-Acetyl-L-glutamate + L-Ornithine  (cytoplasmic)
   Genes: Atc_2644

192. Carbamoyl phosphate + L-Ornithine <=> Orthophosphate + L-Citrulline, EC 2.1.3.3
   L-Ornithine + Carbamoyl phosphate <=> L-Citrulline + Orthophosphate  (cytoplasmic)
   Genes: Atc_2452

193. ATP + N-Acetyl-L-glutamate <=> ADP + N-Acetyl-L-glutamate 5-phosphate, EC 2.7.2.8
   N-Acetyl-L-glutamate + ATP <=> ADP + N-Acetyl-L-glutamate 5-phosphate  (cytoplasmic)
   Genes: Atc_2614

194. N-Acetyl-L-glutamate 5-phosphate + NADPH + H+ <=> N-Acetyl-L-glutamate 5-semialdehyde + Orthophosphate + NADP+, EC 1.2.1.38
   NADPH + N-Acetyl-L-glutamate 5-phosphate + H+ <=> NADP+ + N-Acetyl-L-glutamate 5-semialdehyde + Orthophosphate  (cytoplasmic)
   Genes: Atc_0442

195. Acetyl-CoA + L-Glutamate <=> CoA + N-Acetyl-L-glutamate, EC 2.3.1.1
   L-Glutamate + Acetyl-CoA <=> N-Acetyl-L-glutamate + CoA  (cytoplasmic)
   Genes: Atc_2644 or Atc_0818

196. L-Glutamate 5-semialdehyde + NAD+ + H2O <=> L-Glutamate + NADH + H+, EC 1.2.1.88
   L-Glutamate 5-semialdehyde + NAD+ + H2O <=> NADH + L-Glutamate + H+  (cytoplasmic)
   Genes: Atc_0948

197. (S)-1-Pyrroline-5-carboxylate + NAD+ + 2 H2O => L-Glutamate + NADH + H+, EC 1.2.1.88
   (S)-1-Pyrroline-5-carboxylate + NAD+ + 2 H2O => NADH + L-Glutamate + H+  (cytoplasmic)
   Genes: Atc_0948

198. CTP + 3-Deoxy-D-manno-octulosonate => Diphosphate + CMP-3-deoxy-D-manno-octulosonate, EC 2.7.7.38
   CTP + 3-Deoxy-D-manno-octulosonate => Diphosphate + CMP-3-deoxy-D-manno-octulosonate  (cytoplasmic)
   Genes: Atc_0326

199. 2,3,2'3'-Tetrakis(3-hydroxytetradecanoyl)-D-glucosaminyl-1,6-beta-D-glucosamine 1,4'-bisphosphate + CMP-3-deoxy-D-manno-octulosonate => 3-Deoxy-D-manno-octulosonyl-lipid IV(A) + CMP, EC 2.4.99.12
   2,3,2'3'-Tetrakis(3-hydroxytetradecanoyl)-D-glucosaminyl-1,6-beta-D-glucosamine 1,4'-bisphosphate + CMP-3-deoxy-D-manno-octulosonate => 3-Deoxy-D-manno-octulosonyl-lipid IV(A) + CMP  (cytoplasmic)
   Genes: Atc_0385

200. 3-Deoxy-D-manno-octulosonyl-lipid IV(A) + CMP-3-deoxy-D-manno-octulosonate => KDO2-lipid IVA + CMP, EC 2.4.99.13
   3-Deoxy-D-manno-octulosonyl-lipid IV(A) + CMP-3-deoxy-D-manno-octulosonate => KDO2-lipid IVA + CMP  (cytoplasmic)
   Genes: Atc_0385

201. CTP + H2O => UTP + Ammonia, EC 1.1.1.42
   CTP + H2O => UTP + Ammonia  (cytoplasmic)
   Genes: Atc_2440

202. UTP + N-Acetyl-alpha-D-glucosamine 1-phosphate => Diphosphate + UDP-N-acetyl-alpha-D-glucosamine, EC 2.7.7.23
   UTP + N-Acetyl-alpha-D-glucosamine 1-phosphate => Diphosphate + UDP-N-acetyl-alpha-D-glucosamine  (cytoplasmic)
   Genes: Atc_0035

203. Phosphoenolpyruvate + UDP-N-acetyl-alpha-D-glucosamine => UDP-N-acetyl-3-(1-carboxyvinyl)-D-glucosamine + Orthophosphate, EC 2.5.1.7
   Phosphoenolpyruvate + UDP-N-acetyl-alpha-D-glucosamine => Orthophosphate + UDP-N-acetyl-3-(1-carboxyvinyl)-D-glucosamine  (cytoplasmic)
   Genes: Atc_0357

204. UDP-N-acetyl-3-(1-carboxyvinyl)-D-glucosamine + NADPH + H+ => UDP-N-acetylmuramate + NADP+, EC 1.3.1.98
   NADPH + UDP-N-acetyl-3-(1-carboxyvinyl)-D-glucosamine + H+ => NADP+ + UDP-N-acetylmuramate  (cytoplasmic)
   Genes: Atc_2662

205. ATP + UDP-N-acetylmuramate + L-Alanine => ADP + Orthophosphate + UDP-N-acetylmuramoyl-L-alanine, EC 6.3.2.8
   L-Alanine + ATP + UDP-N-acetylmuramate => ADP + Orthophosphate + UDP-N-acetylmuramoyl-L-alanine  (cytoplasmic)
   Genes: Atc_2661

206. NADH + H+ + UDP-N-acetyl-3-(1-carboxyvinyl)-D-glucosamine => NAD+ + UDP-N-acetylmuramate, EC 1.3.1.98
   NADH + UDP-N-acetyl-3-(1-carboxyvinyl)-D-glucosamine + H+ => NAD+ + UDP-N-acetylmuramate  (cytoplasmic)
   Genes: Atc_2662

207. UTP + H2O => UMP + Diphosphate, EC 3.6.1.9, 3.6.1.8
   UTP + H2O => Diphosphate + UMP  (cytoplasmic)
   Genes: Atc_2819

208. ATP + UMP => ADP + UDP, EC 2.7.4.4, 2.7.4.22, 2.7.4.14
   ATP + UMP => UDP + ADP  (cytoplasmic)
   Genes: Atc_0843

209. UTP + D-Glucose 1-phosphate <=> Diphosphate + UDP-glucose, EC 2.7.7.64, 2.7.7.9
   D-Glucose 1-phosphate + UTP <=> Diphosphate + UDP-glucose  (cytoplasmic)
   Genes: Atc_0392

210. UDP-glucose + H2O => UMP + D-Glucose 1-phosphate, EC 3.6.1.9, 3.6.1.8, 3.6.1.45
   H2O + UDP-glucose => D-Glucose 1-phosphate + UMP  (cytoplasmic)
   Genes: Atc_2819

211. D-Glucose 1-phosphate <=> D-Glucose 6-phosphate, EC 5.4.2.2, 5.4.2.5
   D-Glucose 1-phosphate <=> D-Glucose 6-phosphate  (cytoplasmic)
   Genes: Atc_0564

212. D-Glucose 6-phosphate <=> D-Fructose 6-phosphate, EC 5.3.1.9
   D-Glucose 6-phosphate <=> D-Fructose 6-phosphate  (cytoplasmic)
   Genes: Atc_0449

213. ATP + D-Fructose 6-phosphate => ADP + D-Fructose 1,6-bisphosphate, EC 4.1.1.1
   ATP + D-Fructose 6-phosphate => ADP + D-Fructose 1,6-bisphosphate  (cytoplasmic)

214. D-Fructose 1,6-bisphosphate + H2O => D-Fructose 6-phosphate + Orthophosphate, EC 3.1.3.11
   D-Fructose 1,6-bisphosphate + H2O => Orthophosphate + D-Fructose 6-phosphate  (cytoplasmic)
   Genes: Atc_0070 or Atc_2865

215. Glycerone phosphate + D-Glyceraldehyde 3-phosphate <=> D-Fructose 1,6-bisphosphate, EC 4.1.2.13
   D-Glyceraldehyde 3-phosphate + Glycerone phosphate <=> D-Fructose 1,6-bisphosphate  (cytoplasmic)
   Genes: Atc_0075

216. ATP + D-Glucose 1-phosphate => Diphosphate + ADP-glucose, EC 2.7.7.27
   D-Glucose 1-phosphate + ATP => Diphosphate + ADP-glucose  (cytoplasmic)
   Genes: Atc_0524

217. D-Glucose 1-phosphate <=> alpha-D-Glucose 6-phosphate, EC 5.4.2.2, 5.4.2.5
   D-Glucose 1-phosphate <=> alpha-D-Glucose 6-phosphate  (cytoplasmic)
   Genes: Atc_0564

218. alpha-D-Glucose 6-phosphate <=> beta-D-Glucose 6-phosphate, EC 5.3.1.9, 5.1.3.15
   alpha-D-Glucose 6-phosphate <=> beta-D-Glucose 6-phosphate  (cytoplasmic)
   Genes: Atc_0449

219. beta-D-Glucose 6-phosphate <=> beta-D-Fructose 6-phosphate, EC 5.3.1.9
   beta-D-Glucose 6-phosphate <=> beta-D-Fructose 6-phosphate  (cytoplasmic)
   Genes: Atc_0449

220. D-Mannose 6-phosphate <=> beta-D-Fructose 6-phosphate, EC 5.3.1.8
   D-Mannose 6-phosphate <=> beta-D-Fructose 6-phosphate  (cytoplasmic)
   Genes: Atc_0206

221. alpha-D-Glucose 6-phosphate <=> beta-D-Fructose 6-phosphate, EC 5.3.1.9
   alpha-D-Glucose 6-phosphate <=> beta-D-Fructose 6-phosphate  (cytoplasmic)
   Genes: Atc_0449

222. Sedoheptulose 7-phosphate + D-Glyceraldehyde 3-phosphate <=> D-Erythrose 4-phosphate + beta-D-Fructose 6-phosphate, EC 2.5.1.54
   D-Glyceraldehyde 3-phosphate + Sedoheptulose 7-phosphate <=> D-Erythrose 4-phosphate + beta-D-Fructose 6-phosphate  (cytoplasmic)
   Genes: Atc_0410 or Atc_1390

223. D-Erythrose 4-phosphate + Glycerone phosphate <=> Sedoheptulose 1,7-bisphosphate, EC 4.1.2.13
   D-Erythrose 4-phosphate + Glycerone phosphate <=> Sedoheptulose 1,7-bisphosphate  (cytoplasmic)
   Genes: Atc_0075

224. Sedoheptulose 1,7-bisphosphate + H2O => Sedoheptulose 7-phosphate + Orthophosphate, EC 3.1.3.11, 3.1.3.37
   Sedoheptulose 1,7-bisphosphate + H2O => Sedoheptulose 7-phosphate + Orthophosphate  (cytoplasmic)
   Genes: Atc_2865 or Atc_0070 or Atc_0823

225. Sedoheptulose 7-phosphate <=> D-glycero-beta-D-manno-Heptose 7-phosphate, EC 5.3.1.28
   Sedoheptulose 7-phosphate <=> D-glycero-beta-D-manno-Heptose 7-phosphate  (cytoplasmic)
   Genes: Atc_2763

226. ATP + D-glycero-beta-D-manno-Heptose 7-phosphate => ADP + D-glycero-beta-D-manno-Heptose 1,7-bisphosphate, EC 2.7.1.167
   ATP + D-glycero-beta-D-manno-Heptose 7-phosphate => D-glycero-beta-D-manno-Heptose 1,7-bisphosphate + ADP  (cytoplasmic)
   Genes: Atc_2293

227. D-glycero-beta-D-manno-Heptose 1,7-bisphosphate + H2O => D-glycero-beta-D-manno-Heptose 1-phosphate + Orthophosphate, EC 3.1.3.82
   D-glycero-beta-D-manno-Heptose 1,7-bisphosphate + H2O => Orthophosphate + D-glycero-beta-D-manno-Heptose 1-phosphate  (cytoplasmic)
   Genes: Atc_2390

228. ATP + D-glycero-beta-D-manno-Heptose 1-phosphate => Diphosphate + ADP-D-glycero-beta-D-manno-heptose, EC 2.7.7.70
   ATP + D-glycero-beta-D-manno-Heptose 1-phosphate => Diphosphate + ADP-D-glycero-beta-D-manno-heptose  (cytoplasmic)
   Genes: Atc_2293 or Atc_2763

229. ADP-D-glycero-beta-D-manno-heptose => ADP-L-glycero-beta-D-manno-heptose, EC 5.1.3.20
   ADP-D-glycero-beta-D-manno-heptose => ADP-L-glycero-beta-D-manno-heptose  (cytoplasmic)
   Genes: Atc_1647

230. Phosphoenolpyruvate + D-Erythrose 4-phosphate + H2O <=> 2-Dehydro-3-deoxy-D-arabino-heptonate 7-phosphate + Orthophosphate, EC 2.2.1.2
   D-Erythrose 4-phosphate + Phosphoenolpyruvate + H2O <=> 2-Dehydro-3-deoxy-D-arabino-heptonate 7-phosphate + Orthophosphate  (cytoplasmic)
   Genes: Atc_2446

231. 2-Dehydro-3-deoxy-D-arabino-heptonate 7-phosphate => 3-Dehydroquinate + Orthophosphate, EC 4.2.3.4
   2-Dehydro-3-deoxy-D-arabino-heptonate 7-phosphate => 3-Dehydroquinate + Orthophosphate  (cytoplasmic)
   Genes: Atc_1777

232. 3-Dehydroquinate <=> 3-Dehydroshikimate + H2O, EC 4.2.1.10
   3-Dehydroquinate <=> 3-Dehydroshikimate + H2O  (cytoplasmic)
   Genes: Atc_2874

233. 3-Dehydroshikimate + NADPH + H+ => Shikimate + NADP+, EC 1.1.1.25, 1.1.1.282
   3-Dehydroshikimate + NADPH + H+ => Shikimate + NADP+  (cytoplasmic)
   Genes: Atc_2858

234. ATP + Shikimate => ADP + Shikimate 3-phosphate, EC 2.7.1.71
   Shikimate + ATP => ADP + Shikimate 3-phosphate  (cytoplasmic)
   Genes: Atc_1776

235. Phosphoenolpyruvate + Shikimate 3-phosphate <=> Orthophosphate + 5-O-(1-Carboxyvinyl)-3-phosphoshikimate, EC 2.5.1.19
   Phosphoenolpyruvate + Shikimate 3-phosphate <=> 5-O-(1-Carboxyvinyl)-3-phosphoshikimate + Orthophosphate  (cytoplasmic)
   Genes: Atc_1392

236. 5-O-(1-Carboxyvinyl)-3-phosphoshikimate => Chorismate + Orthophosphate, EC 4.2.3.5
   5-O-(1-Carboxyvinyl)-3-phosphoshikimate => Orthophosphate + Chorismate  (cytoplasmic)
   Genes: Atc_2154

237. Chorismate <=> Prephenate, EC 5.4.99.5
   Chorismate <=> Prephenate  (cytoplasmic)
   Genes: Atc_0410 or Atc_1388

238. Prephenate + NAD+ => 3-(4-Hydroxyphenyl)pyruvate + CO2 + NADH + H+, EC 1.3.1.12
   NAD+ + Prephenate => 3-(4-Hydroxyphenyl)pyruvate + CO2 + NADH + H+  (cytoplasmic)
   Genes: Atc_1391

239. L-Aspartate + Prephenate <=> Oxaloacetate + L-Arogenate, EC 2.6.1.57, 2.6.1.78
   L-Aspartate + Prephenate <=> Oxaloacetate + L-Arogenate  (cytoplasmic)
   Genes: Atc_0955

240. (S)-Malate + NAD+ <=> Oxaloacetate + NADH + H+, EC 1.1.1.37, 1.1.1.299
   (S)-Malate + NAD+ <=> Oxaloacetate + NADH + H+  (cytoplasmic)
   Genes: Atc_0814

241. Oxaloacetate => Pyruvate + CO2, EC 1.1.1.38, 1.1.1.40, 4.1.1.112
   Oxaloacetate => CO2 + Pyruvate  (cytoplasmic)

242. L-Arogenate => L-Phenylalanine + H2O + CO2, EC 4.2.1.91, 4.2.1.51
   L-Arogenate => L-Phenylalanine + CO2 + H2O  (cytoplasmic)
   Genes: Atc_1388

243. Prephenate <=> Phenylpyruvate + H2O + CO2, EC 4.2.1.91, 4.2.1.51
   Prephenate <=> Phenylpyruvate + CO2 + H2O  (cytoplasmic)
   Genes: Atc_1388

244. Chorismate => Pyruvate + 4-Hydroxybenzoate, EC 4.1.3.40
   Chorismate => 4-Hydroxybenzoate + Pyruvate  (cytoplasmic)
   Genes: Atc_0521

245. all-trans-Octaprenyl diphosphate + 4-Hydroxybenzoate => Diphosphate + 3-Octaprenyl-4-hydroxybenzoate, EC 2.5.1.39
   all-trans-Octaprenyl diphosphate + 4-Hydroxybenzoate => Diphosphate + 3-Octaprenyl-4-hydroxybenzoate  (cytoplasmic)
   Genes: Atc_0520

246. 3-Octaprenyl-4-hydroxybenzoate => CO2 + 2-Octaprenylphenol, EC 4.1.1.98
   3-Octaprenyl-4-hydroxybenzoate => 2-Octaprenylphenol + CO2  (cytoplasmic)
   Genes: Atc_1752

247. 2 ATP + 3 H2O + NAD+ + 2-Octaprenylphenol => 2 Orthophosphate + 2 ADP + NADH + H+ + 2-Octaprenyl-6-hydroxyphenol
   2-Octaprenylphenol + 2 ATP + NAD+ + 3 H2O => 2 ADP + 2-Octaprenyl-6-hydroxyphenol + 2 Orthophosphate + NADH + H+  (cytoplasmic)

248. S-Adenosyl-L-methionine + 2-Octaprenyl-6-hydroxyphenol => S-Adenosyl-L-homocysteine + 2-Octaprenyl-6-methoxyphenol, EC 2.1.1.222
   2-Octaprenyl-6-hydroxyphenol + S-Adenosyl-L-methionine => 2-Octaprenyl-6-methoxyphenol + S-Adenosyl-L-homocysteine  (cytoplasmic)
   Genes: Atc_1337

249. ATP + beta-D-Fructose 6-phosphate => ADP + beta-D-Fructose 1,6-bisphosphate, EC 2.7.1.11
   ATP + beta-D-Fructose 6-phosphate => ADP + beta-D-Fructose 1,6-bisphosphate  (cytoplasmic)
   Genes: Atc_1533

250. beta-D-Fructose 1,6-bisphosphate <=> Glycerone phosphate + D-Glyceraldehyde 3-phosphate, EC 4.1.2.13
   beta-D-Fructose 1,6-bisphosphate <=> D-Glyceraldehyde 3-phosphate + Glycerone phosphate  (cytoplasmic)
   Genes: Atc_1531 or Atc_0075

251. D-Glyceraldehyde 3-phosphate <=> Glycerone phosphate, EC 5.3.1.1
   D-Glyceraldehyde 3-phosphate <=> Glycerone phosphate  (cytoplasmic)
   Genes: Atc_2535

252. Indoleglycerol phosphate <=> Indole + D-Glyceraldehyde 3-phosphate, EC 4.1.2.8, 4.2.1.20
   Indoleglycerol phosphate <=> D-Glyceraldehyde 3-phosphate + Indole  (cytoplasmic)
   Genes: Atc_2172 or Atc_2171

253. L-Serine + Indole => L-Tryptophan + H2O, EC 5.1.3.38
   L-Serine + Indole => L-Tryptophan + H2O  (cytoplasmic)

254. beta-D-Fructose 1,6-bisphosphate + H2O => beta-D-Fructose 6-phosphate + Orthophosphate, EC 3.1.3.11
   H2O + beta-D-Fructose 1,6-bisphosphate => Orthophosphate + beta-D-Fructose 6-phosphate  (cytoplasmic)
   Genes: Atc_2865 or Atc_0823 or Atc_0070

255. beta-D-Glucose 6-phosphate + NADP+ => D-Glucono-1,5-lactone 6-phosphate + NADPH + H+, EC 1.1.1.49, 1.1.1.363
   NADP+ + beta-D-Glucose 6-phosphate => D-Glucono-1,5-lactone 6-phosphate + NADPH + H+  (cytoplasmic)
   Genes: Atc_0952

256. D-Glucono-1,5-lactone 6-phosphate + H2O => 6-Phospho-D-gluconate, EC 3.1.1.31
   D-Glucono-1,5-lactone 6-phosphate + H2O => 6-Phospho-D-gluconate  (cytoplasmic)
   Genes: Atc_0250

257. 6-Phospho-D-gluconate + NADP+ => D-Ribulose 5-phosphate + CO2 + NADPH + H+, EC 1.1.1.44, 1.1.1.351
   NADP+ + 6-Phospho-D-gluconate => D-Ribulose 5-phosphate + NADPH + CO2 + H+  (cytoplasmic)
   Genes: Atc_0953

258. UDP-glucose + D-Fructose <=> UDP + Sucrose, EC 2.4.1.13
   D-Fructose + UDP-glucose <=> UDP + Sucrose  (cytoplasmic)
   Genes: Atc_1727 or Atc_1728

259. ATP + UTP + Ammonia => ADP + Orthophosphate + CTP, EC 6.3.4.2
   UTP + Ammonia + ATP => CTP + ADP + Orthophosphate  (cytoplasmic)
   Genes: Atc_1829

260. CTP + D-4'-Phosphopantothenate + L-Cysteine => CMP + Diphosphate + (R)-4'-Phosphopantothenoyl-L-cysteine, EC 6.3.2.5
   L-Cysteine + CTP + D-4'-Phosphopantothenate => Diphosphate + CMP + (R)-4'-Phosphopantothenoyl-L-cysteine  (cytoplasmic)
   Genes: Atc_2497

261. (R)-4'-Phosphopantothenoyl-L-cysteine => Pantetheine 4'-phosphate + CO2, EC 4.1.1.36
   (R)-4'-Phosphopantothenoyl-L-cysteine => CO2 + Pantetheine 4'-phosphate  (cytoplasmic)
   Genes: Atc_2497

262. ATP + Pantetheine 4'-phosphate => Diphosphate + Dephospho-CoA, EC 2.7.7.3
   ATP + Pantetheine 4'-phosphate => Diphosphate + Dephospho-CoA  (cytoplasmic)
   Genes: Atc_0471

263. Dephospho-CoA + H2O => Pantetheine 4'-phosphate + AMP, EC 3.6.1.9
   Dephospho-CoA + H2O => AMP + Pantetheine 4'-phosphate  (cytoplasmic)
   Genes: Atc_2819

264. ATP + Dephospho-CoA => ADP + CoA, EC 2.7.1.24
   Dephospho-CoA + ATP => ADP + CoA  (cytoplasmic)
   Genes: Atc_2863

265. CTP + Phosphatidate => Diphosphate + CDP-diacylglycerol, EC 2.7.7.41
   CTP + Phosphatidate => CDP-diacylglycerol + Diphosphate  (cytoplasmic)
   Genes: Atc_0846 or Atc_0292

266. CDP-diacylglycerol + L-Serine => CMP + Phosphatidylserine, EC 2.3.1.45
   CDP-diacylglycerol + L-Serine => Phosphatidylserine + CMP  (cytoplasmic)

267. Phosphatidylserine => Phosphatidylethanolamine + CO2, EC 4.1.1.65
   Phosphatidylserine => Phosphatidylethanolamine + CO2  (cytoplasmic)
   Genes: Atc_1763

268. CDP-diacylglycerol + sn-Glycerol 3-phosphate => CMP + Phosphatidylglycerophosphate, EC 2.7.8.5
   CDP-diacylglycerol + sn-Glycerol 3-phosphate => Phosphatidylglycerophosphate + CMP  (cytoplasmic)
   Genes: Atc_1821

269. Phosphatidylglycerophosphate + H2O => Phosphatidylglycerol + Orthophosphate, EC 3.1.3.27
   Phosphatidylglycerophosphate + H2O => Phosphatidylglycerol + Orthophosphate  (cytoplasmic)
   Genes: Atc_0924

270. 2 Phosphatidylglycerol => Cardiolipin + Glycerol
   2 Phosphatidylglycerol => Cardiolipin + Glycerol  (cytoplasmic)

271. ATP + Glycerol => ADP + sn-Glycerol 3-phosphate, EC 2.7.1.30
   ATP + Glycerol => ADP + sn-Glycerol 3-phosphate  (cytoplasmic)
   Genes: Atc_2722

272. Acyl phosphate + sn-Glycerol 3-phosphate => 1-Acyl-sn-glycerol 3-phosphate + Orthophosphate, EC 2.3.1.275
   Acyl phosphate + sn-Glycerol 3-phosphate => Orthophosphate + 1-Acyl-sn-glycerol 3-phosphate  (cytoplasmic)
   Genes: Atc_2777

273. 1-Acyl-sn-glycerol 3-phosphate + Acyl-CoA => Phosphatidate + CoA, EC 2.3.1.51
   Acyl-CoA + 1-Acyl-sn-glycerol 3-phosphate => Phosphatidate + CoA  (cytoplasmic)
   Genes: Atc_1783 or Atc_2793

274. CTP + H2O => CMP + Diphosphate, EC 3.6.1.9, 3.6.1.8, 3.6.1.65
   CTP + H2O => Diphosphate + CMP  (cytoplasmic)
   Genes: Atc_2819

275. 2-C-Methyl-D-erythritol 4-phosphate + CTP => 4-(Cytidine 5'-diphospho)-2-C-methyl-D-erythritol + Diphosphate, EC 2.7.7.60
   CTP + 2-C-Methyl-D-erythritol 4-phosphate => Diphosphate + 4-(Cytidine 5'-diphospho)-2-C-methyl-D-erythritol  (cytoplasmic)
   Genes: Atc_2485

276. 4-(Cytidine 5'-diphospho)-2-C-methyl-D-erythritol + ATP => 2-Phospho-4-(cytidine 5'-diphospho)-2-C-methyl-D-erythritol + ADP, EC 2.7.1.148
   4-(Cytidine 5'-diphospho)-2-C-methyl-D-erythritol + ATP => ADP + 2-Phospho-4-(cytidine 5'-diphospho)-2-C-methyl-D-erythritol  (cytoplasmic)
   Genes: Atc_0461

277. 2-Phospho-4-(cytidine 5'-diphospho)-2-C-methyl-D-erythritol => 2-C-Methyl-D-erythritol 2,4-cyclodiphosphate + CMP, EC 4.6.1.12
   2-Phospho-4-(cytidine 5'-diphospho)-2-C-methyl-D-erythritol => 2-C-Methyl-D-erythritol 2,4-cyclodiphosphate + CMP  (cytoplasmic)
   Genes: Atc_2484

278. 2-C-Methyl-D-erythritol 2,4-cyclodiphosphate + Reduced flavodoxin => 1-Hydroxy-2-methyl-2-butenyl 4-diphosphate + H2O + Oxidized flavodoxin, EC 1.17.7.3
   2-C-Methyl-D-erythritol 2,4-cyclodiphosphate + 2 H+ + Reduced flavodoxin => 1-Hydroxy-2-methyl-2-butenyl 4-diphosphate + Oxidized flavodoxin + H2O  (cytoplasmic)
   Genes: Atc_1369

279. 1-Hydroxy-2-methyl-2-butenyl 4-diphosphate + 2 Reduced ferredoxin + 2 H+ => Isopentenyl diphosphate + 2 Oxidized ferredoxin + H2O, EC 1.17.7.4
   1-Hydroxy-2-methyl-2-butenyl 4-diphosphate + 2 Reduced ferredoxin + 2 H+ => Isopentenyl diphosphate + 2 Oxidized ferredoxin + H2O  (cytoplasmic)
   Genes: Atc_0067

280. Geranyl diphosphate + Isopentenyl diphosphate => Diphosphate + trans,trans-Farnesyl diphosphate, EC 2.5.1.10
   Geranyl diphosphate + Isopentenyl diphosphate => Diphosphate + trans,trans-Farnesyl diphosphate  (cytoplasmic)
   Genes: Atc_2157

281. Dimethylallyl diphosphate + Isopentenyl diphosphate => Diphosphate + Geranyl diphosphate, EC 2.5.1.1
   Dimethylallyl diphosphate + Isopentenyl diphosphate => Geranyl diphosphate + Diphosphate  (cytoplasmic)
   Genes: Atc_2157

282. ATP + 5'-Phosphoribosyl-N-formylglycinamide + L-Glutamine + H2O => ADP + Orthophosphate + 2-(Formamido)-N1-(5'-phosphoribosyl)acetamidine + L-Glutamate, EC 6.3.5.3
   L-Glutamine + 5'-Phosphoribosyl-N-formylglycinamide + ATP + H2O => ADP + Orthophosphate + L-Glutamate + 2-(Formamido)-N1-(5'-phosphoribosyl)acetamidine  (cytoplasmic)
   Genes: Atc_2198

283. ATP + 2-(Formamido)-N1-(5'-phosphoribosyl)acetamidine => ADP + Orthophosphate + Aminoimidazole ribotide, EC 6.3.3.1
   ATP + 2-(Formamido)-N1-(5'-phosphoribosyl)acetamidine => ADP + Orthophosphate + Aminoimidazole ribotide  (cytoplasmic)
   Genes: Atc_1006

284. ATP + Aminoimidazole ribotide + HCO3- => ADP + Orthophosphate + 5-Carboxyamino-1-(5-phospho-D-ribosyl)imidazole, EC 6.3.4.18
   ATP + Aminoimidazole ribotide + HCO3- + H+ => ADP + Orthophosphate + 5-Carboxyamino-1-(5-phospho-D-ribosyl)imidazole  (cytoplasmic)
   Genes: Atc_2594

285. 5-Carboxyamino-1-(5-phospho-D-ribosyl)imidazole <=> 1-(5-Phospho-D-ribosyl)-5-amino-4-imidazolecarboxylate, EC 5.4.99.18
   5-Carboxyamino-1-(5-phospho-D-ribosyl)imidazole <=> 1-(5-Phospho-D-ribosyl)-5-amino-4-imidazolecarboxylate  (cytoplasmic)
   Genes: Atc_2595

286. ATP + 1-(5-Phospho-D-ribosyl)-5-amino-4-imidazolecarboxylate + L-Aspartate => ADP + Orthophosphate + 1-(5'-Phosphoribosyl)-5-amino-4-(N-succinocarboxamide)-imidazole, EC 2.5.1.48
   L-Aspartate + ATP + 1-(5-Phospho-D-ribosyl)-5-amino-4-imidazolecarboxylate => ADP + 1-(5'-Phosphoribosyl)-5-amino-4-(N-succinocarboxamide)-imidazole + Orthophosphate  (cytoplasmic)
   Genes: Atc_2166 or Atc_m067

287. 2 ATP + L-Glutamine + HCO3- + H2O => 2 ADP + Orthophosphate + L-Glutamate + Carbamoyl phosphate, EC 6.3.5.5
   L-Glutamine + 2 ATP + H2O + HCO3- + H+ => 2 ADP + Orthophosphate + L-Glutamate + Carbamoyl phosphate  (cytoplasmic)
   Genes: Atc_0658 or Atc_0656

288. ATP + Carbamate <=> ADP + Carbamoyl phosphate, EC 2.7.2.2, 6.3.5.5
   ATP + Carbamate <=> ADP + Carbamoyl phosphate  (cytoplasmic)
   Genes: Atc_0658 or Atc_0656

289. Carbamoyl phosphate + L-Aspartate <=> Orthophosphate + N-Carbamoyl-L-aspartate, EC 2.1.3.2
   L-Aspartate + Carbamoyl phosphate <=> N-Carbamoyl-L-aspartate + Orthophosphate  (cytoplasmic)
   Genes: Atc_0266

290. N-Carbamoyl-L-aspartate <=> (S)-Dihydroorotate + H2O, EC 3.5.2.3
   N-Carbamoyl-L-aspartate <=> H2O + (S)-Dihydroorotate  (cytoplasmic)
   Genes: Atc_0265

291. ATP + Xanthosine 5'-phosphate + L-Glutamine + H2O => AMP + Diphosphate + GMP + L-Glutamate, EC 6.3.5.2
   L-Glutamine + ATP + H2O + Xanthosine 5'-phosphate => Diphosphate + AMP + L-Glutamate + GMP  (cytoplasmic)
   Genes: Atc_1515

292. ATP + GMP <=> ADP + GDP, EC 2.7.4.8
   ATP + GMP <=> ADP + GDP  (cytoplasmic)
   Genes: Atc_1969

293. GMP + H2O => Guanosine + Orthophosphate, EC 3.1.3.5
   H2O + GMP => Guanosine + Orthophosphate  (cytoplasmic)
   Genes: Atc_0305

294. N-(5'-Phospho-D-1'-ribulosylformimino)-5-amino-1-(5''-phospho-D-ribosyl)-4-imidazolecarboxamide + L-Glutamine => D-erythro-1-(Imidazol-4-yl)glycerol 3-phosphate + 1-(5'-Phosphoribosyl)-5-amino-4-imidazolecarboxamide + L-Glutamate, EC 4.3.2.10
   N-(5'-Phospho-D-1'-ribulosylformimino)-5-amino-1-(5''-phospho-D-ribosyl)-4-imidazolecarboxamide + L-Glutamine => D-erythro-1-(Imidazol-4-yl)glycerol 3-phosphate + 1-(5'-Phosphoribosyl)-5-amino-4-imidazolecarboxamide + L-Glutamate  (cytoplasmic)
   Genes: Atc_0350 and Atc_0352

295. D-erythro-1-(Imidazol-4-yl)glycerol 3-phosphate => 3-(Imidazol-4-yl)-2-oxopropyl phosphate + H2O, EC 4.2.1.19
   D-erythro-1-(Imidazol-4-yl)glycerol 3-phosphate => 3-(Imidazol-4-yl)-2-oxopropyl phosphate + H2O  (cytoplasmic)
   Genes: Atc_0353

296. L-Glutamine + H2O => L-Glutamate + Ammonia, EC 6.3.5.13, 4.3.3.6, 1.4.1.14, 1.4.1.13, 3.5.1.2, 6.3.4.2, 4.3.2.10, 1.4.7.1, 3.5.1.38, 6.3.5.2, 6.3.5.5, 6.3.5.4
   L-Glutamine + H2O => Ammonia + L-Glutamate  (cytoplasmic)
   Genes: Atc_1780 or Atc_0352 or Atc_0656 or Atc_0352 or Atc_1829 or Atc_0658 or Atc_1515 or Atc_1781 or Atc_0782 or Atc_0350

297. Anthranilate + 5-Phospho-alpha-D-ribose 1-diphosphate <=> N-(5-Phospho-D-ribosyl)anthranilate + Diphosphate, EC 2.4.2.18
   Anthranilate + 5-Phospho-alpha-D-ribose 1-diphosphate <=> Diphosphate + N-(5-Phospho-D-ribosyl)anthranilate  (cytoplasmic)
   Genes: Atc_0081

298. N-(5-Phospho-D-ribosyl)anthranilate => 1-(2-Carboxyphenylamino)-1-deoxy-D-ribulose 5-phosphate, EC 5.3.1.24
   N-(5-Phospho-D-ribosyl)anthranilate => 1-(2-Carboxyphenylamino)-1-deoxy-D-ribulose 5-phosphate  (cytoplasmic)
   Genes: Atc_2173

299. 1-(2-Carboxyphenylamino)-1-deoxy-D-ribulose 5-phosphate => Indoleglycerol phosphate + CO2 + H2O, EC 4.1.1.48
   1-(2-Carboxyphenylamino)-1-deoxy-D-ribulose 5-phosphate => CO2 + H2O + Indoleglycerol phosphate  (cytoplasmic)
   Genes: Atc_0082

Subsystem: Metabolic pathways